Cardiolipin Biosynthesis CL(i-15:0/17:0/i-18:0/21:0) (SMP0317808)

Organism: Mus musculus
Category: Metabolite Pathway / Metabolic

Description
Cardiolipin (CL) is an important component of the inner mitochondrial membrane where it constitutes about 20% of the total lipid composition. It is essential for the optimal function of numerous enzymes that are involved in mitochondrial energy metabolism (Wikipedia). Cardiolipin biosynthesis occurs mainly in the mitochondria, but there also exists an alternative synthesis route for CDP-diacylglycerol that takes place in the endoplasmic reticulum. This second route may supplement this pathway. All membrane-localized enzymes are coloured dark green in the image. First, dihydroxyacetone phosphate (or glycerone phosphate) from glycolysis is used by the cytosolic enzyme glycerol-3-phosphate dehydrogenase [NAD(+)] to synthesize sn-glycerol 3-phosphate. Second, the mitochondrial outer membrane enzyme glycerol-3-phosphate acyltransferase esterifies an acyl-group to the sn-1 position of sn-glycerol 3-phosphate to form 1-acyl-sn-glycerol 3-phosphate (lysophosphatidic acid or LPA). Third, the enzyme 1-acyl-sn-glycerol-3-phosphate acyltransferase converts LPA into phosphatidic acid (PA or 1,2-diacyl-sn-glycerol 3-phosphate) by esterifying an acyl-group to the sn-2 position of the glycerol backbone. PA is then transferred to the inner mitochondrial membrane to continue cardiolipin synthesis. Fourth, magnesium-dependent phosphatidate cytidylyltransferase catalyzes the conversion of PA into CDP-diacylglycerol. Fifth, CDP-diacylglycerol--glycerol-3-phosphate 3-phosphatidyltransferase synthesizes phosphatidylglycerophosphate (PGP). Sixth, phosphatidylglycerophosphatase and protein-tyrosine phosphatase dephosphorylates PGP to form phosphatidylglycerol (PG). Last, cardiolipin synthase catalyzes the synthesis of cardiolipin by transferring a phosphatidyl group from a second CDP-diacylglycerol to PG. It requires a divalent metal cation cofactor.

References
PMID 3027100, PMID 3755721, PMID 3015943, PMID 1721057, PMID 16682971, PMID 16141072